698950.3 (emmamglass/bacterialvaginosis_interactions): Transport
Organism: Gardnerella vaginalis 284V
64 reactions.
The model file names no subsystems; reactions are grouped by the subsystem or pathway that their identifiers have in BiGG, VMH, KEGG or MetaCyc, so a group may be only a fragment of its pathway.

1. farnesyl diphosphate transport (mitochondrial)
   Farnesyldiphosphate [extracellular] <=> Farnesyldiphosphate [cytosol]

2. catechol transport via diffusion ( periplasm)
   Catechol [extracellular] <=> Catechol [cytosol]

3. Trans-Rxnbwi-115486.Ce.Maizeexp.D-Ala-D-Ala_D-Ala-D-Ala
   Ala-Ala [extracellular] <=> Ala-Ala [cytosol]

4. Dipeptide transport (ala-his)
   L-ala-L-his [extracellular] <=> L-ala-L-his [cytosol]

5. Fe (III) Reductase (methylmenaquinone 7: 2H per 2 e-)
   2 fe3 [extracellular] + methymenaquinol 7 [extracellular] <=> methylmenaquinone 7 [cytosol] + 2 H+ [cytosol] + 2 Fe2+ [cytosol]

6. Co(III) Reductase: S. oneidensis
   2 Co3+ [extracellular] + methymenaquinol 7 [extracellular] <=> 2 H+ [cytosol] + 2 Co2+ [cytosol] + methylmenaquinone 7 [cytosol]

7. citrate transport in via Co complex
   H+ [extracellular] + Citrate [extracellular] + Co2+ [extracellular] <=> H+ [cytosol] + Citrate [cytosol] + Co2+ [cytosol]

8. JM_Cre_733
   Oxaloacetate [extracellular] + H+ [extracellular] + Citrate [extracellular] <=> Citrate [cytosol] + Oxaloacetate [cytosol] + H+ [cytosol]

9. malate/oxaloacetate shuttle
   Oxaloacetate [extracellular] + L-Malate [extracellular] <=> Oxaloacetate [cytosol] + L-Malate [cytosol]

10. Sulfite Reductase (methylmenaquinone)
   Sulfite [extracellular] + 3 methymenaquinol 7 [extracellular] <=> 3 H2O [cytosol] + H2S [cytosol] + 3 methylmenaquinone 7 [cytosol]

11. Tetrathionate Reductase
   Tetrathionate [extracellular] + methymenaquinol 7 [extracellular] <=> 2 H2S2O3 [cytosol] + methylmenaquinone 7 [cytosol]

12. LalaDgluMdapDala (pentapeptide) transport via diffusion (extracellular to periplasm)
   L-alanine-D-glutamate-meso-2,6-diaminoheptanedioate-D-alanine [extracellular] <=> L-alanine-D-glutamate-meso-2,6-diaminoheptanedioate-D-alanine [cytosol]

13. 3Mop Reversible Trasport
   3MOP [extracellular] <=> 3MOP [cytosol]

14. TRANS-RXN0-480.cp
   Selenocysteine [extracellular] <=> Selenocysteine [cytosol]

15. -
   Malonyl-CoA [extracellular] <=> Malonyl-CoA [cytosol]

16. Quinolinate reversible mitochondrial transport
   Quinolinate [extracellular] <=> Quinolinate [cytosol]

17. dAMP transport via diffusion (extracellular to periplasm)
   dAMP [extracellular] <=> dAMP [cytosol]

18. Dipeptide transport (ala-leu)
   L-ala-L-leu [extracellular] <=> L-ala-L-leu [cytosol]

19. Mitochondrial thiamine pyrophosphate carrier 1
   TPP [extracellular] <=> TPP [cytosol]

20. TRANS-RXN0-479.cp
   Selenite [extracellular] + H2O [extracellular] + ATP [cytosol] <=> ADP [cytosol] + Phosphate [cytosol] + H+ [cytosol] + Selenite [cytosol]

21. Transport of dethiobiotin, mitochondrial
   Dethiobiotin [extracellular] <=> Dethiobiotin [cytosol]

22. sphinganine 1-phosphate endoplasmic reticular transport
   Sphinganine 1-phosphate [extracellular] <=> Sphinganine 1-phosphate [cytosol]

23. sulfite transport via diffusion (extracellular to periplasm)
   Sulfite [extracellular] <=> Sulfite [cytosol]

24. Light_rxn_1
   2 NADPH [cytosol] + O2 [cytosol] + 14 H+ [cytosol] => 12 H+ [extracellular] + 2 H2O [extracellular] + 2 NADP [cytosol]

25. Dipeptide transport (ala-gln)
   L-ala-L-gln [extracellular] <=> L-ala-L-gln [cytosol]

26. TRANS-RXN0-478.cp
   Selenate [extracellular] + H2O [extracellular] + ATP [cytosol] <=> ADP [cytosol] + Phosphate [cytosol] + H+ [cytosol] + Selenate [cytosol]

27. sulfate transport via sodium symport
   2 Na+ [extracellular] + Sulfate [extracellular] <=> Sulfate [cytosol] + 2 Na+ [cytosol]

28. fatty acid peroxisomal transport
   tetracosanoate [extracellular] <=> tetracosanoate [cytosol]

29. manganese transport in via permease (no H+)
   Mn2+ [extracellular] <=> Mn2+ [cytosol]

30. fatty acid peroxisomal transport via ABC system
   Tetradecenoyl-CoA [extracellular] + H2O [extracellular] + ATP [cytosol] <=> Tetradecenoyl-CoA [cytosol] + ADP [cytosol] + Phosphate [cytosol] + H+ [cytosol]

31. glycerophoglycerol transport via diffusion (extracellular to periplasm)
   Glycerophosphoglycerol [extracellular] <=> Glycerophosphoglycerol [cytosol]

32. calcium (Ca+2) transport via diffusion (extracellular to periplasm)
   Ca2+ [extracellular] <=> Ca2+ [cytosol]

33. Chloride/Proton Antiport
   2 Cl- [extracellular] + H+ [extracellular] <=> H+ [cytosol] + 2 Cl- [cytosol]

34. 5-Methyltetrahydrofolate mitochondrial transport via diffusion
   5-Methyltetrahydrofolate [extracellular] <=> 5-Methyltetrahydrofolate [cytosol]

35. Acyl-[acyl-carrier-protein] transporter, mitochondrial
   Acetyl-ACP [extracellular] <=> Acetyl-ACP [cytosol]

36. all-trans-Octaprenyl diphosphate
   Farnesylfarnesylgeraniol [extracellular] <=> Farnesylfarnesylgeraniol [cytosol]

37. Dipeptide transport (met-ala)
   L-met-L-ala [extracellular] <=> L-met-L-ala [cytosol]

38. Acyl-[acyl-carrier-protein] transporter, mitochondrial
   hexadecanoyl-acp [extracellular] <=> hexadecanoyl-acp [cytosol]

39. Fructoselysine transport via proton symport (periplasm)
   fructoselysine [extracellular] + H+ [extracellular] <=> H+ [cytosol] + fructoselysine [cytosol]

40. L-Prolinylglycine transport via diffusion (extracellular to periplasm)
   L-Prolinylglycine [extracellular] <=> L-Prolinylglycine [cytosol]

41. 3-methyl-2-oxobutanoate transport, diffusion, mitochondrial
   3-Methyl-2-oxobutanoate [extracellular] <=> 3-Methyl-2-oxobutanoate [cytosol]

42. magnesium (Mg+2) transport in/out via proton antiport (periplasm)
   2 H+ [extracellular] + Mg [extracellular] <=> 2 H+ [cytosol] + Mg [cytosol]

43. Trans-Rxnbwi-115630.Ce.Maizeexp.Udp-N-Acetyl-D-Glucosamine_Udp-N-Acetyl-D-Glucosamine
   UDP-N-acetylglucosamine [extracellular] <=> UDP-N-acetylglucosamine [cytosol]

44. Trans-Rxnavi-26433.Ce.Brachyexp.Cpd-8065_Cpd-8065
   Verbascose [extracellular] <=> Verbascose [cytosol]

45. Intracellular_FADH2_transport
   FADH2 [extracellular] <=> FADH2 [cytosol]

46. tryptophan uptake
   L-Tryptophan [extracellular] <=> L-Tryptophan [cytosol]

47. sodium independent glutamine/arginine exchange
   L-Arginine [extracellular] + L-Glutamine [extracellular] <=> L-Arginine [cytosol] + L-Glutamine [cytosol]

48. Trans-Rxnbwi-115637.Ce.Maizeexp.Thr_Thr
   H+ [extracellular] + L-Threonine [extracellular] <=> H+ [cytosol] + L-Threonine [cytosol]

49. Trans-Rxnbwi-115637.Ce.Maizeexp.Val_Val
   H+ [extracellular] + L-Valine [extracellular] <=> H+ [cytosol] + L-Valine [cytosol]

50. Cotransport of L-phenylalanine and H+
   2 L-Phenylalanine [extracellular] + 2 H+ [extracellular] <=> 2 L-Phenylalanine [cytosol] + 2 H+ [cytosol]

51. Cotransport of L-serine and H+
   2 L-Serine [extracellular] + 2 H+ [extracellular] <=> 2 L-Serine [cytosol] + 2 H+ [cytosol]

52. -
   L-Glutamate [extracellular] + L-Proline [extracellular] <=> L-Glutamate [cytosol] + L-Proline [cytosol]

53. aspartate-glutamate peroxisomal shuttle
   L-Glutamate [extracellular] + L-Aspartate [extracellular] <=> L-Glutamate [cytosol] + L-Aspartate [cytosol]

54. Cotransport of L-leucine and H+
   2 H+ [extracellular] + 2 L-Leucine [extracellular] <=> 2 H+ [cytosol] + 2 L-Leucine [cytosol]

55. Cotransport of L-alanine and H+
   2 L-Alanine [extracellular] + 2 H+ [extracellular] <=> 2 L-Alanine [cytosol] + 2 H+ [cytosol]

56. L-Lysine Transport Out Via Proton Antiport Reversible
   L-Lysine [extracellular] + H+ [extracellular] <=> L-Lysine [cytosol] + H+ [cytosol]

57. Cotransport of L-histidine and H+
   2 H+ [extracellular] + 2 L-Histidine [extracellular] <=> 2 H+ [cytosol] + 2 L-Histidine [cytosol]

58. D-Glucose Transport Via Pep:Pyr Pts
   D-Glucose [extracellular] + Phosphoenolpyruvate [cytosol] => Pyruvate [cytosol] + D-glucose-6-phosphate [cytosol]

59. Trans-Rxnbwi-115637.Ce.Maizeexp.Tyr_Tyr, EC 2.A.3.1.-
   L-Tyrosine [extracellular] + H+ [extracellular] <=> H+ [cytosol] + L-Tyrosine [cytosol]

60. Cotransport of L-methionine and H+
   2 L-Methionine [extracellular] + 2 H+ [extracellular] <=> 2 L-Methionine [cytosol] + 2 H+ [cytosol]

61. Trans-Rxnbwi-115637.Ce.Maizeexp.Asn_Asn
   H+ [extracellular] + L-Asparagine [extracellular] <=> H+ [cytosol] + L-Asparagine [cytosol]

62. Cotransport of L-glycine and H+
   2 Glycine [extracellular] + 2 H+ [extracellular] <=> 2 Glycine [cytosol] + 2 H+ [cytosol]

63. Cotransport of L-cysteine and H+
   2 H+ [extracellular] + 2 L-Cysteine [extracellular] <=> 2 H+ [cytosol] + 2 L-Cysteine [cytosol]

64. Trans-Rxnbwi-115637.Ce.Maizeexp.Ile_Ile
   H+ [extracellular] + L-Isoleucine [extracellular] <=> H+ [cytosol] + L-Isoleucine [cytosol]